One subsystem of AGORA2 Staphylococcus epidermidis VCU118, a genome-scale metabolic model of Staphylococcus epidermidis VCU118, version 2.01: 10 reactions and 19 genes.

- 2-Hydroxybutyrate + NAD+ <-> 2-Oxobutanoate + H+ + NADH in the cytosol. 2-Hydroxybutyrate:NAD+ Oxidoreductase (EC 1.1.1.27), encoded by SEVCU118_RS07190 or WP_002458258.1. Rhea 36374; KEGG R01000; MetaNetX MNXR94796.
- 2-Oxobutanoate + CoA -> Formate + Propanoyl-CoA in the cytosol. 2-Oxobutanoate formate lyase (EC 2.3.1.54), encoded by SEVCU118_RS01000. MetaNetX MNXR3938.
- phosphate + Propanoyl-CoA -> CoA + Propanoyl phosphate in the cytosol. Phosphate acetyltransferase (EC 2.3.1.8), encoded by WP_002486803.1 or SEVCU118_RS07400. MetaNetX MNXR4501.
- ADP + Propanoyl phosphate <-> ATP + Propionate in the cytosol. Propionate kinase (EC 2.7.2.1), encoded by WP_002486737.1 or SEVCU118_RS08195. MetaNetX MNXR4375.
- (S)-methylmalonyl-CoA(5-) + Pyruvate <-> Oxaloacetate + Propanoyl-CoA in the cytosol. S 2 Methyl 3 oxopropanoyl CoA pyruvate carboxyltransferase, encoded by SEVCU118_RS09360 or SEVCU118_RS07740 or WP_002486797.1 or EQW00_RS08240 [WP_001830068.1]. MetaNetX MNXR84576.
- Malonyl-CoA + Pyruvate <-> Acetyl-CoA + Oxaloacetate in the cytosol. Malonyl CoA pyruvate carboxytransferase, encoded by SEVCU118_RS09360 or SEVCU118_RS07740 or WP_002486797.1 or EQW00_RS08240 [WP_001830068.1]. MetaNetX MNXR14578.
- Acetoacetate + ATP + CoA -> Acetoacetyl-CoA + AMP + Diphosphate in the cytosol. Acetoacetyl Coenzyme A:Acetate Coa-Transferase (EC 6.2.1.16), encoded by unknown gene and (SEVCU118_RS07470 or WP_002486808.1 or SEVCU118_RS01145). Rhea 16120; KEGG R01357; MetaNetX MNXR95136.
- ATP + H+ + Isobutyrate, 2-Methylpropanoate <-> 2-Methylpropanoyl phosphate + ADP in the cytosol. ATP:branched-chain-fatty-acid 1-phosphotransferase, encoded by WP_002486950.1 or WP_002487423.1.
- H2O + (S)-methylmalonyl-CoA(5-) <-> Methylmalonate + CoA + H+ in the cytosol. (S)-Methylmalonyl-CoA hydrolase, encoded by SEVCU118_RS02480. MetaNetX MNXR84987.
- CoA + 3-oxopropanoate + NADP+ <-> H+ + Malonyl-CoA + NADPH in the cytosol. 3-Oxopropanoate:NADP+ oxidoreductase (decarboxylating, CoA-acetylating), encoded by SEVCU118_RS06355 or WP_002487000.1. MetaNetX MNXR8994.

Subsystem: Propanoate metabolism